blankName (QuantitativeBiology/ai-hackathon-humangem): Fatty acid activation (cytosolic)
Organism: Homo sapiens
67 reactions and 16 genes.

1. Butanoate:CoA ligase (AMP-forming), EC 6.2.1.2
   ATP + butyrate + CoA => AMP + butyryl-CoA + PPi  (cytosol)
   Genes: ACSM3 or ACSM2B or ACSM1 or ACSM5 or ACSM2A or ACSM4

2. MAR00165, EC 6.2.1.2
   ATP + CoA + valeric acid => AMP + pentanoyl-CoA + PPi  (cytosol)
   Genes: ACSM3 or ACSM2B or ACSM1 or ACSM5 or ACSM2A or ACSM4

3. MAR00168, EC 6.2.1.2
   ATP + CoA + hexanoic acid => AMP + hexanoyl-CoA + PPi  (cytosol)
   Genes: ACSM3 or ACSM2B or ACSM1 or ACSM5 or ACSM2A or ACSM4

4. MAR00171, EC 6.2.1.2
   ATP + CoA + heptylic acid => AMP + heptanoyl-CoA + PPi  (cytosol)
   Genes: ACSM3 or ACSM2B or ACSM1 or ACSM5 or ACSM2A or ACSM4

5. MAR00174, EC 6.2.1.2
   ATP + CoA + octanoic acid => AMP + octanoyl-CoA + PPi  (cytosol)
   Genes: ACSM3 or ACSM2B or ACSM1 or ACSM5 or ACSM2A or ACSM4

6. MAR00177, EC 6.2.1.2
   ATP + CoA + nonanoic acid => AMP + nonanoyl-CoA + PPi  (cytosol)
   Genes: ACSM3 or ACSM2B or ACSM1 or ACSM5 or ACSM2A or ACSM4

7. MAR00180, EC 6.2.1.2
   ATP + CoA + decanoic acid => AMP + decanoyl-CoA + PPi  (cytosol)
   Genes: ACSM3 or ACSM2B or ACSM1 or ACSM5 or ACSM2A or ACSM4

8. MAR00184, EC 6.2.1.2
   ATP + CoA + undecylic acid => AMP + PPi + undecanoyl-CoA  (cytosol)
   Genes: ACSM3 or ACSM2B or ACSM1 or ACSM5 or ACSM2A or ACSM4

9. MAR00188, EC 6.2.1.3
   ATP + CoA + lauric acid => AMP + lauroyl-CoA + PPi  (cytosol)
   Genes: ACSL4 or ACSBG1 or ACSL3 or ACSBG2 or SLC27A2 or ACSL1 or ACSL6 or ACSL5

10. MAR00192, EC 6.2.1.3
   ATP + CoA + tridecylic acid => AMP + PPi + tridecanoyl-CoA  (cytosol)
   Genes: ACSL4 or ACSBG1 or ACSL3 or ACSBG2 or SLC27A2 or ACSL1 or ACSL6 or ACSL5

11. MAR00196, EC 6.2.1.3
   ATP + CoA + myristic acid => AMP + myristoyl-CoA + PPi  (cytosol)
   Genes: ACSL4 or ACSBG1 or ACSL3 or ACSBG2 or SLC27A2 or ACSL1 or ACSL6 or ACSL5

12. MAR00200, EC 6.2.1.3
   (9E)-tetradecenoic acid + ATP + CoA => (9E)-tetradecenoyl-CoA + AMP + PPi  (cytosol)
   Genes: ACSL4 or ACSBG1 or ACSL3 or ACSBG2 or SLC27A2 or ACSL1 or ACSL6 or ACSL5

13. MAR00204, EC 6.2.1.3
   (7Z)-tetradecenoic acid + ATP + CoA => (7Z)-tetradecenoyl-CoA + AMP + PPi  (cytosol)
   Genes: ACSL4 or ACSBG1 or ACSL3 or ACSBG2 or SLC27A2 or ACSL1 or ACSL6 or ACSL5

14. MAR00209, EC 6.2.1.3
   ATP + CoA + physeteric acid => 5-tetradecenoyl-CoA + AMP + PPi  (cytosol)
   Genes: ACSL4 or ACSBG1 or ACSL3 or ACSBG2 or SLC27A2 or ACSL1 or ACSL6 or ACSL5

15. MAR00213, EC 6.2.1.3
   ATP + CoA + pentadecylic acid => AMP + pentadecanoyl-CoA + PPi  (cytosol)
   Genes: ACSL4 or ACSBG1 or ACSL3 or ACSBG2 or SLC27A2 or ACSL1 or ACSL6 or ACSL5

16. Palmitate:CoA ligase (AMP-forming), EC 6.2.1.3
   ATP + CoA + palmitate => AMP + palmitoyl-CoA + PPi  (cytosol)
   Genes: ACSL4 or ACSBG1 or ACSL3 or ACSBG2 or SLC27A2 or ACSL1 or ACSL6 or ACSL5
   Evidence: PMID 8584017, 10548543, 17379924, 17681178, 10548543

17. MAR00226, EC 6.2.1.3
   ATP + CoA + palmitolate => AMP + palmitoleoyl-CoA + PPi  (cytosol)
   Genes: ACSL4 or ACSBG1 or ACSL3 or ACSBG2 or SLC27A2 or ACSL1 or ACSL6 or ACSL5
   Evidence: PMID 8584017, 9784915, 10479480

18. MAR00233, EC 6.2.1.3
   7-palmitoleic acid + ATP + CoA => 7-hexadecenoyl-CoA + AMP + PPi  (cytosol)
   Genes: ACSL4 or ACSBG1 or ACSL3 or ACSBG2 or SLC27A2 or ACSL1 or ACSL6 or ACSL5

19. MAR00237, EC 6.2.1.3
   ATP + CoA + margaric acid => AMP + heptadecanoyl-CoA + PPi  (cytosol)
   Genes: ACSL4 or ACSBG1 or ACSL3 or ACSBG2 or SLC27A2 or ACSL1 or ACSL6 or ACSL5

20. MAR00241, EC 6.2.1.3
   (10Z)-heptadecenoic acid + ATP + CoA => (10Z)-heptadecenoyl-CoA + AMP + PPi  (cytosol)
   Genes: ACSL4 or ACSBG1 or ACSL3 or ACSBG2 or SLC27A2 or ACSL1 or ACSL6 or ACSL5

21. MAR00245, EC 6.2.1.3
   9-heptadecylenic acid + ATP + CoA => 9-heptadecenoyl-CoA + AMP + PPi  (cytosol)
   Genes: ACSL4 or ACSBG1 or ACSL3 or ACSBG2 or SLC27A2 or ACSL1 or ACSL6 or ACSL5

22. MAR00249, EC 6.2.1.3
   ATP + CoA + stearate => AMP + PPi + stearoyl-CoA  (cytosol)
   Genes: ACSL4 or ACSBG1 or ACOT2 or ACSL3 or ACSBG2 or SLC27A2 or ACSL1 or ACSL6 or ACOT4 or ACSL5
   Evidence: PMID 8584017

23. MAR00255, EC 6.2.1.3
   (13Z)-octadecenoic acid + ATP + CoA => (13Z)-octadecenoyl-CoA + AMP + PPi  (cytosol)
   Genes: ACSL4 or ACSBG1 or ACSL3 or ACSBG2 or SLC27A2 or ACSL1 or ACSL6 or ACSL5

24. MAR00259, EC 6.2.1.3
   ATP + cis-vaccenic acid + CoA => AMP + cis-vaccenoyl-CoA + PPi  (cytosol)
   Genes: ACSL4 or ACSBG1 or ACSL3 or ACSBG2 or SLC27A2 or ACSL1 or ACSL6 or ACSL5

25. MAR00263, EC 6.2.1.3
   ATP + CoA + oleate => AMP + oleoyl-CoA + PPi  (cytosol)
   Genes: ACSL4 or ACSBG1 or ACSL3 or ACSBG2 or SLC27A2 or ACSL1 or ACSL6 or ACSL5
   Evidence: PMID 8584017

26. MAR00267, EC 6.2.1.3
   ATP + CoA + elaidate => (9E)-octadecenoyl-CoA + AMP + PPi  (cytosol)
   Genes: ACSL4 or ACSBG1 or ACSL3 or ACSBG2 or SLC27A2 or ACSL1 or ACSL6 or ACSL5

27. MAR00271, EC 6.2.1.3
   (7Z)-octadecenoic acid + ATP + CoA => (13Z)-octadecenoyl-CoA + AMP + PPi  (cytosol)
   Genes: ACSL4 or ACSBG1 or ACSL3 or ACSBG2 or SLC27A2 or ACSL1 or ACSL6 or ACSL5

28. MAR00275, EC 6.2.1.3
   (6Z,9Z)-octadecadienoic acid + ATP + CoA => (6Z,9Z)-octadecadienoyl-CoA + AMP + PPi  (cytosol)
   Genes: ACSL4 or ACSBG1 or ACSL3 or ACSBG2 or SLC27A2 or ACSL1 or ACSL6 or ACSL5

29. MAR00279, EC 6.2.1.3
   ATP + CoA + nonadecylic acid => AMP + nonadecanoyl-CoA + PPi  (cytosol)
   Genes: ACSL4 or ACSBG1 or ACSL3 or ACSBG2 or SLC27A2 or ACSL1 or ACSL6 or ACSL5

30. MAR00283, EC 6.2.1.3
   ATP + CoA + eicosanoate => AMP + eicosanoyl-CoA + PPi  (cytosol)
   Genes: ACSL4 or ACSBG1 or ACSL3 or ACSBG2 or SLC27A2 or ACSL1 or ACSL6 or ACSL5

31. MAR00289, EC 6.2.1.3
   (13Z)-eicosenoic acid + ATP + CoA => (13Z)-eicosenoyl-CoA + AMP + PPi  (cytosol)
   Genes: ACSL4 or ACSBG1 or ACSL3 or ACSBG2 or SLC27A2 or ACSL1 or ACSL6 or ACSL5

32. MAR00293, EC 6.2.1.3
   ATP + cis-gondoic acid + CoA => (11Z)-eicosenoyl-CoA + AMP + PPi  (cytosol)
   Genes: ACSL4 or ACSBG1 or ACSL3 or ACSBG2 or SLC27A2 or ACSL1 or ACSL6 or ACSL5

33. MAR00297, EC 6.2.1.3
   9-eicosenoic acid + ATP + CoA => 9-eicosenoyl-CoA + AMP + PPi  (cytosol)
   Genes: ACSL4 or ACSBG1 or ACSL3 or ACSBG2 or SLC27A2 or ACSL1 or ACSL6 or ACSL5

34. MAR00301, EC 6.2.1.3
   8,11-eicosadienoic acid + ATP + CoA => (8Z,11Z)-eicosadienoyl-CoA + AMP + PPi  (cytosol)
   Genes: ACSL4 or ACSBG1 or ACSL3 or ACSBG2 or SLC27A2 or ACSL1 or ACSL6 or ACSL5

35. MAR00305, EC 6.2.1.3
   ATP + CoA + mead acid => (5Z,8Z,11Z)-eicosatrienoyl-CoA + AMP + PPi  (cytosol)
   Genes: ACSL4 or ACSBG1 or ACSL3 or ACSBG2 or SLC27A2 or ACSL1 or ACSL6 or ACSL5

36. MAR00309, EC 6.2.1.3
   ATP + CoA + heneicosanoic acid => AMP + heneicosanoyl-CoA + PPi  (cytosol)
   Genes: ACSL4 or ACSBG1 or ACSL3 or ACSBG2 or SLC27A2 or ACSL1 or ACSL6 or ACSL5

37. MAR00313, EC 6.2.1.3
   ATP + behenic acid + CoA => AMP + docosanoyl-CoA + PPi  (cytosol)
   Genes: ACSL4 or ACSBG1 or ACSL3 or ACSBG2 or SLC27A2 or ACSL1 or ACSL6 or ACSL5

38. MAR00319, EC 6.2.1.3
   ATP + cis-erucic acid + CoA => (13Z)-docosenoyl-CoA + AMP + PPi  (cytosol)
   Genes: ACSL4 or ACSBG1 or ACSL3 or ACSBG2 or SLC27A2 or ACSL1 or ACSL6 or ACSL5

39. MAR00323, EC 6.2.1.3
   ATP + cis-cetoleic acid + CoA => (11Z)-docosenoyl-CoA + AMP + PPi  (cytosol)
   Genes: ACSL4 or ACSBG1 or ACSL3 or ACSBG2 or SLC27A2 or ACSL1 or ACSL6 or ACSL5

40. MAR00327, EC 6.2.1.3
   ATP + CoA + tricosanoic acid => AMP + PPi + tricosanoyl-CoA  (cytosol)
   Genes: ACSL4 or ACSBG1 or ACSL3 or ACSBG2 or SLC27A2 or ACSL1 or ACSL6 or ACSL5

41. MAR00331, EC 6.2.1.3
   ATP + CoA + lignocerate => AMP + PPi + tetracosanoyl-CoA  (cytosol)
   Genes: ACSL4 or ACSBG1 or ACSL3 or ACSBG2 or SLC27A2 or ACSL1 or ACSL6 or ACSL5

42. MAR00337, EC 6.2.1.3
   ATP + CoA + nervonic acid => (15Z)-tetracosenoyl-CoA + AMP + PPi  (cytosol)
   Genes: ACSL4 or ACSBG1 or ACSL3 or ACSBG2 or SLC27A2 or ACSL1 or ACSL6 or ACSL5

43. MAR00341, EC 6.2.1.3
   ATP + cerotic acid + CoA => AMP + hexacosanoyl-CoA + PPi  (cytosol)
   Genes: ACSL4 or ACSBG1 or ACSL3 or ACSBG2 or SLC27A2 or ACSL1 or ACSL6 or ACSL5

44. MAR00345, EC 6.2.1.3
   ATP + CoA + ximenic acid => AMP + hexacosenoyl-CoA + PPi  (cytosol)
   Genes: ACSL4 or ACSBG1 or ACSL3 or ACSBG2 or SLC27A2 or ACSL1 or ACSL6 or ACSL5

45. MAR00349, EC 6.2.1.3
   ATP + CoA + linolenate => AMP + linolenoyl-CoA + PPi  (cytosol)
   Genes: ACSL4 or ACSBG1 or ACSL3 or ACSBG2 or SLC27A2 or ACSL1 or ACSL6 or ACSL5

46. MAR00353, EC 6.2.1.3
   ATP + CoA + stearidonic acid => (6Z,9Z,12Z,15Z)-octadecatetraenoyl-CoA + AMP + PPi  (cytosol)
   Genes: ACSL4 or ACSBG1 or ACSL3 or ACSBG2 or SLC27A2 or ACSL1 or ACSL6 or ACSL5

47. MAR00357, EC 6.2.1.3
   ATP + CoA + omega-3-arachidonic acid => (8Z,11Z,14Z,17Z)-eicosatetraenoyl-CoA + AMP + PPi  (cytosol)
   Genes: ACSL4 or ACSBG1 or ACSL3 or ACSBG2 or SLC27A2 or ACSL1 or ACSL6 or ACSL5

48. MAR00361, EC 6.2.1.3
   ATP + CoA + EPA => (5Z,8Z,11Z,14Z,17Z)-eicosapentaenoyl-CoA + AMP + PPi  (cytosol)
   Genes: ACSL4 or ACSBG1 or ACSL3 or ACSBG2 or SLC27A2 or ACSL1 or ACSL6 or ACSL5
   Evidence: PMID 10479480, 9784915, 10479480, 9784915

49. MAR00365, EC 6.2.1.3
   ATP + CoA + DPA => (7Z,10Z,13Z,16Z,19Z)-docosapentaenoyl-CoA + AMP + PPi  (cytosol)
   Genes: ACSL4 or ACSBG1 or ACSL3 or ACSBG2 or SLC27A2 or ACSL1 or ACSL6 or ACSL5

50. MAR00369, EC 6.2.1.3
   (9Z,12Z,15Z,18Z,21Z)-TPA + ATP + CoA => (9Z,12Z,15Z,18Z,21Z)-tetracosapentaenoyl-CoA + AMP + PPi  (cytosol)
   Genes: ACSL4 or ACSBG1 or ACSL3 or ACSBG2 or SLC27A2 or ACSL1 or ACSL6 or ACSL5

51. MAR00373, EC 6.2.1.3
   (6Z,9Z,12Z,15Z,18Z,21Z)-THA + ATP + CoA => (6Z,9Z,12Z,15Z,18Z,21Z)-tetracosahexaenoyl-CoA + AMP + PPi  (cytosol)
   Genes: ACSL4 or ACSBG1 or ACSL3 or ACSBG2 or SLC27A2 or ACSL1 or ACSL6 or ACSL5
   Evidence: PMID 9784915, 9784915

52. MAR00377, EC 6.2.1.3
   ATP + CoA + DHA => (4Z,7Z,10Z,13Z,16Z,19Z)-docosahexaenoyl-CoA + AMP + PPi  (cytosol)
   Genes: ACSL4 or ACSBG1 or ACSL3 or ACSBG2 or SLC27A2 or ACSL1 or ACSL6 or ACSL5

53. MAR00381, EC 6.2.1.3
   (11Z,14Z,17Z)-eicosatrienoic acid + ATP + CoA => (11Z,14Z,17Z)-eicosatrienoyl-CoA + AMP + PPi  (cytosol)
   Genes: ACSL4 or ACSBG1 or ACSL3 or ACSBG2 or SLC27A2 or ACSL1 or ACSL6 or ACSL5

54. MAR00385, EC 6.2.1.3
   13,16,19-docosatrienoic acid + ATP + CoA => 13,16,19-docosatrienoyl-CoA + AMP + PPi  (cytosol)
   Genes: ACSL4 or ACSBG1 or ACSL3 or ACSBG2 or SLC27A2 or ACSL1 or ACSL6 or ACSL5

55. MAR00389, EC 6.2.1.3
   10,13,16,19-docosatetraenoic acid + ATP + CoA => 10,13,16,19-docosatetraenoyl-CoA + AMP + PPi  (cytosol)
   Genes: ACSL4 or ACSBG1 or ACSL3 or ACSBG2 or SLC27A2 or ACSL1 or ACSL6 or ACSL5

56. MAR00393, EC 6.2.1.3
   12,15,18,21-tetracosatetraenoic acid + ATP + CoA => 12,15,18,21-tetracosatetraenoyl-CoA + AMP + PPi  (cytosol)
   Genes: ACSL4 or ACSBG1 or ACSL3 or ACSBG2 or SLC27A2 or ACSL1 or ACSL6 or ACSL5

57. MAR00397, EC 6.2.1.3
   ATP + CoA + linoleate => AMP + linoleoyl-CoA + PPi  (cytosol)
   Genes: ACSL4 or ACSBG1 or ACSL3 or ACSBG2 or SLC27A2 or ACSL1 or ACSL6 or ACSL5
   Evidence: PMID 8584017

58. MAR00401, EC 6.2.1.3
   ATP + CoA + gamma-linolenate => AMP + gamma-linolenoyl-CoA + PPi  (cytosol)
   Genes: ACSL4 or ACSBG1 or ACSL3 or ACSBG2 or SLC27A2 or ACSL1 or ACSL6 or ACSL5
   Evidence: PMID 8584017

59. MAR00405, EC 6.2.1.3
   ATP + CoA + dihomo-gamma-linolenate => AMP + dihomo-gamma-linolenoyl-CoA + PPi  (cytosol)
   Genes: ACSL4 or ACSBG1 or ACSL3 or ACSBG2 or SLC27A2 or ACSL1 or ACSL6 or ACSL5

60. Arachidonate:CoA ligase (AMP-forming), EC 6.2.1.3
   arachidonate + ATP + CoA => AMP + arachidonyl-CoA + PPi  (cytosol)
   Genes: ACSL4 or ACSBG1 or ACSL3 or ACSBG2 or SLC27A2 or ACSL1 or ACSL6 or ACSL5
   Evidence: PMID 8584017, 12525535, 11889465

61. MAR00413, EC 6.2.1.3
   adrenic acid + ATP + CoA => (7Z,10Z,13Z,16Z)-docosatetraenoyl-CoA + AMP + PPi  (cytosol)
   Genes: ACSL4 or ACSBG1 or ACSL3 or ACSBG2 or SLC27A2 or ACSL1 or ACSL6 or ACSL5

62. MAR00417, EC 6.2.1.3
   (9Z,12Z,15Z,18Z)-TTA + ATP + CoA => (9Z,12Z,15Z,18Z)-tetracosatetraenoyl-CoA + AMP + PPi  (cytosol)
   Genes: ACSL4 or ACSBG1 or ACSL3 or ACSBG2 or SLC27A2 or ACSL1 or ACSL6 or ACSL5

63. MAR00421, EC 6.2.1.3
   (6Z,9Z,12Z,15Z,18Z)-TPA + ATP + CoA => (6Z,9Z,12Z,15Z,18Z)-tetracosapentaenoyl-CoA + AMP + PPi  (cytosol)
   Genes: ACSL4 or ACSBG1 or ACSL3 or ACSBG2 or SLC27A2 or ACSL1 or ACSL6 or ACSL5
   Evidence: PMID 10479480, 9784915, 10479480, 9784915

64. MAR00425, EC 6.2.1.3
   (4Z,7Z,10Z,13Z,16Z)-DPA + ATP + CoA => (4Z,7Z,10Z,13Z,16Z)-docosapentaenoyl-CoA + AMP + PPi  (cytosol)
   Genes: ACSL4 or ACSBG1 or ACSL3 or ACSBG2 or SLC27A2 or ACSL1 or ACSL6 or ACSL5

65. MAR00429, EC 6.2.1.3
   (11Z,14Z)-eicosadienoic acid + ATP + CoA => (11Z,14Z)-eicosadienoyl-CoA + AMP + PPi  (cytosol)
   Genes: ACSL4 or ACSBG1 or ACSL3 or ACSBG2 or SLC27A2 or ACSL1 or ACSL6 or ACSL5

66. MAR00433, EC 6.2.1.3
   (13Z,16Z)-docosadienoic acid + ATP + CoA => (13Z,16Z)-docosadienoyl-CoA + AMP + PPi  (cytosol)
   Genes: ACSL4 or ACSBG1 or ACSL3 or ACSBG2 or SLC27A2 or ACSL1 or ACSL6 or ACSL5

67. MAR00437, EC 6.2.1.3
   10,13,16-docosatriynoic acid + ATP + CoA => 10,13,16-docosatrienoyl-CoA + AMP + PPi  (cytosol)
   Genes: ACSL4 or ACSBG1 or ACSL3 or ACSBG2 or SLC27A2 or ACSL1 or ACSL6 or ACSL5

Genes: ACSM3, ACSM2B, ACSM1, ACSM5, ACSM2A, ACSM4, ACSL4, ACSBG1, ACSL3, ACSBG2, SLC27A2, ACSL1, ACSL6, ACSL5, ACOT2, ACOT4